AGORA2 Streptococcus agalactiae FSL S3 003: Heme synthesis
Organism: Streptococcus agalactiae FSL S3 003
7 reactions and 1 gene.

1. Ferrochelatase, Cytosol
   Fe2+ + Protoporphyrin → 2 H+ + Protoheme  (cytosol)
   MetaNetX MNXR70157

2. glutamate-1-semialdehyde aminotransferase, EC 5.4.3.8
   L-Glutamate 1-semialdehyde ⇌ 5-Amino-4-oxopentanoate  (cytosol)
   MetaNetX MNXR2422

3. Porphobilinogen Synthase, EC 4.2.1.24
   2 5-Amino-4-oxopentanoate → 2 H2O + H+ + Porphobilinogen  (cytosol)
   Rhea 24067; KEGG R00036; MetaNetX MNXR103095

4. Hydroxymethylbilane Synthase, EC 2.5.1.61, 4.3.1.8
   H2O + 4 Porphobilinogen → Hydroxymethylbilane + 4 Ammonium  (cytosol)
   Rhea 13188; KEGG R00084; MetaNetX MNXR100658

5. Uroporphyrinogen-Iii Synthase, EC 4.2.1.75
   Hydroxymethylbilane → H2O + Uroporphyrinogen III  (cytosol)
   KEGG R03165; MetaNetX MNXR105139

6. Uroporphyrinogen Decarboxylase (Uroporphyrinogen Iii), EC 4.1.1.37
   4 H+ + Uroporphyrinogen III → 4 CO2 + Coproporphyrinogen III  (cytosol)
   KEGG R03197; MetaNetX MNXR105140

7. Coproporphyrinogen Oxidase (O2 Required), EC 1.3.3.3
   Coproporphyrinogen III + 2 H+ + O2 → 2 CO2 + 2 H2O + Protoporphyrinogen IX  (cytosol)
   Genes: SAG0048_RS113465
   Rhea 18260; KEGG R03220; MetaNetX MNXR96880